Borrelia burgdorferi B31 SEED model (ModelSEED/ProjectNotebooks): Methionine Biosynthesis
Organism: Borreliella burgdorferi B31
3 reactions and 5 genes.

1. ATP:L-methione S-adenosyltransferase (rxn00126), EC 2.5.1.6
   H2O + ATP + L-Methionine -> Phosphate + PPi + S-Adenosyl-L-methionine  (cytosol)
   Genes: peg.760

2. S-Adenosyl-L-homocysteine homocysteinylribohydrolase (rxn00143), EC 3.2.2.9
   H2O + S-Adenosyl-homocysteine <-> Adenine + S-Ribosylhomocysteine  (cytosol)
   Genes: peg.1388 or peg.759 or peg.972

3. S-(5-deoxy-D-ribos-5-yl)-L-homocysteine homocysteine-lyase (rxn05958), EC 4.4.1.21
   S-Ribosylhomocysteine <-> Homocysteine + 4-5-dihydroxy-2-3-pentanedione  (cytosol)
   Genes: peg.761

Genes: peg.760, peg.1388, peg.759, peg.972, peg.761